# Novobiocin biosynthesis - Acinetobacter baumannii BJAB07104
KEGG pathway abj00401
Organism: Acinetobacter baumannii BJAB07104 (Prokaryotes > Bacteria > other Gammaproteobacteria > Acinetobacter)
Genes are placed on KEGG's reference pathway by orthology. The organism may not use every step.
Class: Metabolism > Biosynthesis of other secondary metabolites

[Reactions]
L-Tyrosine <=> 3-(4-Hydroxyphenyl)pyruvate. L-Tyrosine + 2-Oxoglutarate <=> 3-(4-Hydroxyphenyl)pyruvate + L-Glutamate (R00734, EC 2.6.1.1, 2.6.1.57, 2.6.1.9). Catalysed by aspartate aminotransferase: BJAB07104_02875; histidinol-phosphate aminotransferase: BJAB07104_00682; aromatic-amino-acid transaminase: BJAB07104_00112.
Prephenate => 3-(4-Hydroxyphenyl)pyruvate. Prephenate + NAD+ <=> 3-(4-Hydroxyphenyl)pyruvate + CO2 + NADH + H+ (R01728, EC 1.3.1.12). Catalysed by cyclohexadieny/prephenate dehydrogenase / 3-phosphoshikimate 1-carboxyvinyltransferase: BJAB07104_02631.
